Alternate Carbon Metabolism in an organism or community that the file does not name
Subsystem of SRR9206197.asm1 (Gibbons-Lab/2021_microbiome_course_data), a genome-scale metabolic model of an organism or community that the file does not name. It holds 137 reactions and 116 genes.
The model file names no subsystems; reactions are grouped by the subsystem or pathway that their identifiers have in BiGG, VMH, KEGG or MetaCyc, so a group may be only a fragment of its pathway.

- (S)-Propane-1,2-diol [extracellular space] <-> (S)-Propane-1,2-diol [cytosol]. S-Propane-1,2-diol facilitated transport, encoded by k141_78_166.
- H+ + L-Lactaldehyde + Nicotinamide adenine dinucleotide - reduced <-> (S)-Propane-1,2-diol + Nicotinamide adenine dinucleotide in the cytosol. Lacaldehyde reductase (S-propane-1,2-diol forming) (EC 1.1.1.77), encoded by k141_163_82 or k141_7_89.
- 3-Hydroxypropanal + H+ + Nicotinamide adenine dinucleotide phosphate - reduced <-> 1,3-Propanediol + Nicotinamide adenine dinucleotide phosphate in the cytosol. 1,3-propanediol dehydrogenase, encoded by k141_16_50.
- 2-Dehydro-D-gluconate + H+ + Nicotinamide adenine dinucleotide - reduced -> D-Gluconate + Nicotinamide adenine dinucleotide in the cytosol. 2-dehydro-D-gluconate reductase (NADH), encoded by k141_120_64 or k141_68_266.
- D-Gluconate + Nicotinamide adenine dinucleotide <-> 5-Dehydro-D-gluconate + H+ + Nicotinamide adenine dinucleotide - reduced in the cytosol. 5-keto-D-gluconate 5-reductase, encoded by k141_36_36.
- 5-Dehydro-D-gluconate + H+ + Nicotinamide adenine dinucleotide phosphate - reduced -> D-Gluconate + Nicotinamide adenine dinucleotide phosphate in the cytosol. 5-dehydro-D-gluconate reductase (EC 1.1.1.69), encoded by k141_36_36.
- ATP + D-Gluconate -> 6-Phospho-D-gluconate + ADP + H+ in the cytosol. Gluconokinase (EC 2.7.1.12), encoded by k141_49_36.
- 5-Dehydro-D-gluconate + H+ + Nicotinamide adenine dinucleotide - reduced <-> L-Idonate + Nicotinamide adenine dinucleotide in the cytosol. L-idonate 5-dehydrogenase (EC 1.1.1.264, 1.1.1.366), no gene assigned.
- 2-Dehydro-D-gluconate + H+ + Nicotinamide adenine dinucleotide phosphate - reduced -> D-Gluconate + Nicotinamide adenine dinucleotide phosphate in the cytosol. 2-dehydro-D-gluconate reductase (NADPH) (EC 1.1.1.215), encoded by k141_120_64 or k141_68_266.
- 1,4-alpha-D-glucan -> Maltohexaose in the cytosol. Alpha-amylase, encoded by k141_141_10.
- Maltose + Maltohexaose -> D-Glucose + Maltoheptaose in the cytosol. Amylomaltase (maltohexaose) (EC 2.4.1.25), encoded by k141_48_9.
- D-Glucose <-> D-Fructose in the cytosol. Xylose isomerase (EC 5.3.1.5), encoded by k141_71_437.
- ATP + D-Fructose -> ADP + D-Fructose 6-phosphate + H+ in the cytosol. Hexokinase (D-fructose:ATP) (EC 2.7.1.1, 2.7.1.4), encoded by k141_109_44 or k141_119_3 or k141_134_17 or k141_163_100 or k141_86_7.
- Allulose 6-phosphate <-> D-Fructose 6-phosphate in the cytosol. Allulose 6-phosphate epimerase (EC 5.1.3.-), no gene assigned.
- D-Fructose 6-phosphate + H2O -> D-Fructose + Phosphate in the cytosol. D-fructose 6-phosphate phosphatase, encoded by k141_141_19 or k141_157_67.
- D-Mannose 6-phosphate <-> D-Fructose 6-phosphate in the cytosol. Mannose-6-phosphate isomerase (EC 5.3.1.8), encoded by k141_109_22 or k141_20_23 or k141_65_23 or k141_80_15.
- H2O + Maltoheptaose -> D-Glucose + Maltohexaose in the cytosol. Maltodextrin glucosidase (maltoheptaose) (EC 3.2.1.20), encoded by k141_163_5 or k141_90_1.
- H2O + Maltohexaose -> D-Glucose + Maltopentaose in the cytosol. Maltodextrin glucosidase (maltohexaose) (EC 3.2.1.20), encoded by k141_163_5 or k141_90_1.
- Maltose + Maltopentaose -> D-Glucose + Maltohexaose in the cytosol. Amylomaltase (maltopentaose) (EC 2.4.1.25), encoded by k141_48_9.
- Maltohexaose + Phosphate <-> D-Glucose 1-phosphate + Maltopentaose in the cytosol. Maltodextrin phosphorylase (maltohexaose) (EC 2.4.1.1), encoded by k141_11_8.
- Maltopentaose + Phosphate <-> D-Glucose 1-phosphate + Maltotetraose in the cytosol. Maltodextrin phosphorylase (maltopentaose) (EC 2.4.1.1), encoded by k141_11_8.
- Maltoheptaose + Phosphate <-> D-Glucose 1-phosphate + Maltohexaose in the cytosol. Maltodextrin phosphorylase (maltoheptaose) (EC 2.4.1.1), encoded by k141_11_8.
- D-Glucose 1-phosphate <-> D-Glucose 6-phosphate in the cytosol. Phosphoglucomutase (EC 5.4.2.2, 5.4.2.5, 5.4.2.8), encoded by k141_120_37 or k141_12_23 or k141_162_291 or k141_68_115.
- Maltohexaose -> Maltotetraosyltrehalose in the cytosol. Maltooligosyltrehalose synthase (maltohexaose), no gene assigned.
- H2O + Maltotetraosyltrehalose -> Maltotetraose + Trehalose in the cytosol. Maltooligosyltrehalose trehalohydrolase (maltotetraosyltrehalose), encoded by k141_99_3.
- Maltose + Maltotetraose -> D-Glucose + Maltopentaose in the cytosol. Amylomaltase (maltotetraose) (EC 2.4.1.25), encoded by k141_48_9.
- H2O + Maltopentaose -> D-Glucose + Maltotetraose in the cytosol. Maltodextrin glucosidase (maltopentaose) (EC 3.2.1.20, 3.2.1.74), encoded by k141_163_5 or k141_90_1.
- H2O + Maltotetraose -> D-Glucose + Maltotriose in the cytosol. Maltodextrin glucosidase (maltotetraose), encoded by k141_121_2 or k141_163_5 or k141_90_1.
- Maltose + Maltotriose -> D-Glucose + Maltotetraose in the cytosol. Amylomaltase (maltotriose) (EC 2.4.1.25), encoded by k141_48_9.
- H2O + Maltotriose -> D-Glucose + Maltose in the cytosol. Maltodextrin glucosidase (maltotriose) (EC 3.2.1.20), encoded by k141_121_2 or k141_157_131 or k141_163_5 or k141_90_1.
- Trehalose <-> Maltose in the cytosol. Maltose trehalose isomerase (EC 5.4.99.16), encoded by k141_121_2 or k141_163_5.
- 1,4-alpha-D-glucan -> Maltohexaose in the periplasm. Alpha-amylase (periplasm), encoded by k141_163_5.
- N-acetylmuramate 6-phosphate + H2O -> N-Acetyl-D-glucosamine 6-phosphate + D-Lactate in the cytosol. N-acetylmuramate 6-phosphate hydrolase (EC 4.2.1.126), encoded by k141_78_133.
- N-Acetyl-D-glucosamine 6-phosphate + H2O -> Acetate + D-Glucosamine 6-phosphate in the cytosol. N-acetylglucosamine-6-phosphate deacetylase (EC 3.5.1.25), encoded by k141_100_132 or k141_163_111.
- D-Glucosamine 6-phosphate + H2O -> D-Fructose 6-phosphate + Ammonium in the cytosol. Glucosamine-6-phosphate deaminase (EC 3.5.99.6), encoded by k141_108_11.
- N-Acetyl-D-mannosamine 6-phosphate <-> N-Acetyl-D-glucosamine 6-phosphate in the cytosol. N-acetylmannosamine 6-phosphate epimerase (EC 5.1.3.9), no gene assigned.
- Methanol + Nicotinamide adenine dinucleotide <-> Formaldehyde + H+ + Nicotinamide adenine dinucleotide - reduced in the cytosol. Alcohol dehydrogenase (methanol) (EC 1.1.1.244), encoded by k141_162_11 or k141_163_82 or k141_7_89.
- D-Glyceraldehyde + H+ + Nicotinamide adenine dinucleotide - reduced <-> Glycerol + Nicotinamide adenine dinucleotide in the cytosol. Alcohol dehydrogenase (glycerol) (EC 1.1.1.21, 1.1.1.72), encoded by k141_7_89.
- ATP + Glycerol -> ADP + Glycerol 3-phosphate + H+ in the cytosol. Glycerol kinase (EC 2.7.1.30), encoded by k141_104_12 or k141_49_36.
- Glycerol 3-phosphate + Nicotinamide adenine dinucleotide phosphate <-> Dihydroxyacetone phosphate + H+ + Nicotinamide adenine dinucleotide phosphate - reduced in the cytosol. Glycerol-3-phosphate dehydrogenase (NADP) (EC 1.1.1.94), encoded by k141_162_287.
- Dihydroxyacetone phosphate + H2O -> Dihydroxyacetone + Phosphate in the cytosol. Alkaline phosphatase (EC 3.1.3.1, 3.1.3.2), encoded by k141_151_44 or k141_60_20.
- Dihydroxyacetone + Phosphoenolpyruvate -> Dihydroxyacetone phosphate + Pyruvate in the cytosol. Dihydroxyacetone phosphotransferase (EC 2.7.1.121), encoded by k141_95_42.
- L-Fuculose 1-phosphate <-> Dihydroxyacetone phosphate + L-Lactaldehyde in the cytosol. L-fuculose 1-phosphate aldolase (EC 4.1.2.17), encoded by k141_168_4.
- L-Rhamnulose 1-phosphate <-> Dihydroxyacetone phosphate + L-Lactaldehyde in the cytosol. Rhamnulose-1-phosphate aldolase (EC 4.1.2.19), encoded by k141_7_85 or k141_7_88.
- D-Tagatose 1,6-biphosphate <-> Dihydroxyacetone phosphate + Glyceraldehyde 3-phosphate in the cytosol. Tagatose-bisphosphate aldolase (EC 4.1.2.40), encoded by k141_99_32.
- 2-Dehydro-3-deoxy-D-galactonate 6-phosphate <-> Glyceraldehyde 3-phosphate + Pyruvate in the cytosol. 2-dehydro-3-deoxy-6-phosphogalactonate aldolase (EC 4.1.2.21, 4.1.2.55), no gene assigned.
- Methylisocitrate <-> Pyruvate + Succinate in the cytosol. Methylisocitrate lyase (EC 4.1.3.30), encoded by k141_22_4.
- 3-Methylbutanoic acid + Succinyl-CoA <-> Isovaleryl-CoA + Succinate in the cytosol. 3-oxoacid CoA-transferase (Succinyl-CoA: 3-methylbutanoate), encoded by k141_90_79.
- Flavin adenine dinucleotide oxidized + Isovaleryl-CoA <-> 3-Methylbut-2-enoyl-CoA + Flavin adenine dinucleotide reduced in the cytosol. 3-Methylbutanoyl-CoA:(acceptor) 2,3-oxidoreductase (EC 1.3.8.4, 1.3.8.7, 1.3.99.10), no gene assigned.
- Propanoyl-CoA + Succinate -> Propionate (n-C3:0) + Succinyl-CoA in the cytosol. Propanoyl-CoA: succinate CoA-transferase (EC 2.8.3.1), encoded by k141_90_79.
- ATP + Coenzyme A + Propionate (n-C3:0) -> ADP + Phosphate + Propanoyl-CoA in the cytosol. Acetate-CoA ligase (ADP-forming) (EC 6.2.1.13), encoded by k141_7_76.
- H2O + Oxaloacetate + Propanoyl-CoA -> 2-Methylcitrate + Coenzyme A + H+ in the cytosol. 2-methylcitrate synthase (EC 2.3.3.5), encoded by k141_162_235.
- 2-Methylcitrate -> Cis-2-Methylaconitate + H2O in the cytosol. 2-methylcitrate dehydratase (EC 4.2.1.79), no gene assigned.
- Cis-2-Methylaconitate + H2O <-> Methylisocitrate in the cytosol. 2-methylisocitrate dehydratase (EC 4.2.1.99), encoded by k141_162_237.
- Phosphate + Propanoyl-CoA -> Coenzyme A + Propanoyl phosphate in the cytosol. Phosphate acetyltransferase (EC 2.3.1.222, 2.3.1.8), encoded by k141_162_8 or k141_163_11.
- ADP + Propanoyl phosphate <-> ATP + Propionate (n-C3:0) in the cytosol. Propionate kinase (EC 2.7.2.15), encoded by k141_163_10.
- Succinyl-CoA -> (S)-Methylmalonyl-CoA in the cytosol. Methylmalonyl-CoA mutase, encoded by k141_162_254.
- H+ + (S)-Methylmalonyl-CoA -> CO2 + Propanoyl-CoA in the cytosol. Methylmalonyl-CoA decarboxylase (EC 4.1.1.41, 4.1.1.9), encoded by k141_99_27.
- (R)-Methylmalonyl-CoA <-> (S)-Methylmalonyl-CoA in the cytosol. Methylmalonyl-CoA epimerase (EC 5.1.99.1), encoded by k141_99_26.
- Succinyl-CoA -> (R)-Methylmalonyl-CoA in the cytosol. Methylmalonyl-CoA mutase (EC 5.4.99.2), encoded by k141_162_254 or (k141_162_254 and k141_162_255).
- Glycerol 3-phosphate + H2O -> Glycerol + Phosphate in the cytosol. Glycerol-3-phosphatase (EC 3.1.3.2, 3.1.3.21), encoded by k141_141_19.
- Butanol + Nicotinamide adenine dinucleotide <-> Butanal + H+ + Nicotinamide adenine dinucleotide - reduced in the cytosol. Alcohol dehydrogenase (butanol) (EC 1.1.1.-), encoded by k141_7_89.
- Butanal + H2O + Nicotinamide adenine dinucleotide -> Butyrate (n-C4:0) + 2 H+ + Nicotinamide adenine dinucleotide - reduced in the cytosol. Aldehyde dehydrogenase (butanal, NAD), no gene assigned.
- H2O + Nicotinamide adenine dinucleotide phosphate + Propanal -> 2 H+ + Nicotinamide adenine dinucleotide phosphate - reduced + Propionate (n-C3:0) in the cytosol. Aldehyde dehydrogenase (propanal, NADP), encoded by k141_16_50.
- D-Allose + ATP -> ADP + D-Allose 6-phosphate + H+ in the cytosol. Allose kinase (EC 2.7.1.55), encoded by k141_163_100.
- D-Allose 6-phosphate <-> Allulose 6-phosphate in the cytosol. Allose 6-phosphate isomerase (EC 5.3.1.6), encoded by k141_42_63.
- D-Altronate -> 2-Dehydro-3-deoxy-D-gluconate + H2O in the cytosol. Altronate hydrolase (EC 4.2.1.7), encoded by k141_16_1.
- 2-Dehydro-3-deoxy-D-gluconate + ATP -> 2-Dehydro-3-deoxy-D-gluconate 6-phosphate + ADP + H+ in the cytosol. 2-dehydro-3-deoxygluconokinase (EC 2.7.1.178, 2.7.1.45), encoded by k141_16_3.
- N-Acetyl-D-mannosamine + ATP -> N-Acetyl-D-mannosamine 6-phosphate + ADP + H+ in the cytosol. N-acetyl-D-mannosamine kinase (EC 2.7.1.60), encoded by k141_134_17 or k141_98_57.
- D Arabinose <-> D-Ribulose in the cytosol. L-fucose isomerase (EC 5.3.1.3), encoded by k141_104_14.
- L-Arabinose <-> L-Ribulose in the cytosol. L-arabinose isomerase (EC 5.3.1.4, 5.3.1.5), encoded by k141_168_3.
- ATP + L-Ribulose -> ADP + H+ + L-Ribulose 5-phosphate in the cytosol. L-ribulokinase (L-ribulose) (EC 2.7.1.16), encoded by k141_168_2 or k141_71_438 or k141_7_85.
- L-Ribulose 5-phosphate <-> D-Xylulose 5-phosphate in the cytosol. L-ribulose-phosphate 4-epimerase (EC 5.1.3.4), encoded by k141_168_4 or k141_68_111.
- Cyclic diguanosine monophosphate + H2O -> 5-Phosphoguanylyl(3->5)guanosine + H+ in the cytosol. 3,5-cyclic-nucleotide phosphodiesterase, encoded by k141_119_6 or k141_24_27 or k141_68_158 or k141_68_294 or k141_75_6.
- 2,4-Dihydroxyhept-2-enedioate -> Pyruvate + Succinic semialdehyde in the cytosol. 2,4-dihydroxyhept-2-ene-1,7-dioic acid aldolase (EC 4.1.2.52), no gene assigned.
- 2,5-diketo-D-gluconate + H+ + Nicotinamide adenine dinucleotide phosphate - reduced -> 2-Dehydro-L-gulonate + Nicotinamide adenine dinucleotide phosphate in the cytosol. 2,5-diketo-D-gluconate reductase, encoded by k141_24_128.
- 2-Dehydro-L-gulonate + H+ + Nicotinamide adenine dinucleotide - reduced -> D-Gluconate + Nicotinamide adenine dinucleotide in the cytosol. 2-Dehydro-L-gulonate reductase to gluconate (NADH), encoded by k141_120_64.
- 2-Dehydro-L-gulonate + H+ + Nicotinamide adenine dinucleotide phosphate - reduced -> D-Gluconate + Nicotinamide adenine dinucleotide phosphate in the cytosol. 2-Dehydro-L-gulonate reductase to gluconate (NADPH), encoded by k141_120_64.
- 2-Dehydro-L-gulonate + H+ + Nicotinamide adenine dinucleotide - reduced -> L-Idonate + Nicotinamide adenine dinucleotide in the cytosol. 2-dehydro-L-gulonate reductase (NADH), encoded by k141_120_64 or k141_68_266.
- 2-Dehydro-L-gulonate + H+ + Nicotinamide adenine dinucleotide phosphate - reduced -> L-Idonate + Nicotinamide adenine dinucleotide phosphate in the cytosol. 2-dehydro-L-gulonate reductase (NADPH), encoded by k141_120_64 or k141_68_266.
- 2,5-diketo-D-gluconate + H+ + Nicotinamide adenine dinucleotide - reduced -> 5-Dehydro-D-gluconate + Nicotinamide adenine dinucleotide in the cytosol. 2,5-diketo-D-gluconate reductase (NADH), encoded by k141_120_64 or k141_68_266.
- 2,5-diketo-D-gluconate + H+ + Nicotinamide adenine dinucleotide phosphate - reduced -> 5-Dehydro-D-gluconate + Nicotinamide adenine dinucleotide phosphate in the cytosol. 2,5-diketo-D-gluconate reductase (NADPH) (EC 1.1.1.215), encoded by k141_120_64 or k141_68_266.
- ATP + Deoxyribose -> 2-Deoxy-D-ribose 5-phosphate + ADP + H+ in the cytosol. Deoxyribokinase (EC 2.7.1.15), encoded by k141_109_44 or k141_109_45.
- 2-Deoxy-D-ribose 5-phosphate -> Acetaldehyde + Glyceraldehyde 3-phosphate in the cytosol. Deoxyribose-phosphate aldolase (EC 4.1.2.4), encoded by k141_36_4 or k141_49_34.
- Acetaldehyde + H2O + Nicotinamide adenine dinucleotide phosphate -> Acetate + 2 H+ + Nicotinamide adenine dinucleotide phosphate - reduced in the cytosol. Aldehyde dehydrogenase (acetaldehyde, NADP) (EC 1.2.1.-, 1.2.1.4, 1.2.1.5), encoded by k141_16_50 or k141_24_77 or k141_4_28.
- D-tartrate -> H2O + Oxaloacetate in the cytosol. D(-)-tartrate dehydratase (EC 4.2.1.81), encoded by k141_35_84.
- D-Xylonate <-> 2-dehydro-3-deoxy-D-arabinonate + H2O in the cytosol. D-xylonate dehydratase, encoded by k141_162_243.
- D-Fructose 1-phosphate + H2O -> D-Fructose + Phosphate in the cytosol. D-fructose 1-phosphate phosphatase, encoded by k141_141_19 or k141_157_67.
- L-Fucose <-> L-fuculose in the cytosol. L-fucose isomerase (EC 5.3.1.3), encoded by k141_104_14.
- ATP + L-fuculose -> ADP + L-Fuculose 1-phosphate + H+ in the cytosol. L-fuculokinase (EC 2.7.1.51), no gene assigned.
- H2O + Sucrose 6-phosphate -> D-Fructose + D-Glucose 6-phosphate in the cytosol. Beta-fructofuranosidase (EC 3.2.1.26), encoded by k141_14_5 or k141_86_5.
- D-Galactarate -> 5-Dehydro-4-deoxy-D-glucarate + H2O in the cytosol. Galactarate dehydratase (EC 4.2.1.42), encoded by k141_16_1.
- 5-Dehydro-4-deoxy-D-glucarate -> 2-Hydroxy-3-oxopropanoate + Pyruvate in the cytosol. 5-dehydro-4-deoxyglucarate aldolase (EC 4.1.2.20), no gene assigned.
- Hydroxypyruvate <-> 2-Hydroxy-3-oxopropanoate in the cytosol. Hydroxypyruvate isomerase (EC 5.3.1.22), no gene assigned.
- D-Galactonate -> 2-Dehydro-3-deoxy-D-galactonate + H2O in the cytosol. Galactonate dehydratase (EC 4.2.1.140, 4.2.1.6), no gene assigned.
- 2-Dehydro-3-deoxy-D-galactonate + ATP -> 2-Dehydro-3-deoxy-D-galactonate 6-phosphate + ADP + H+ in the cytosol. 2-dehydro-3-deoxygalactonokinase (EC 2.7.1.178, 2.7.1.58), no gene assigned.
- Beta D-Galactose -> D-Galactose in the periplasm. Aldose-1-epimerase (EC 5.1.3.3), encoded by k141_163_171.
- H2O + Melibiose -> D-Galactose + D-Glucose in the cytosol. A-galactosidase (melibiose) (EC 3.2.1.22), encoded by k141_163_5 or k141_90_1 or k141_90_43.
- ATP + D-Galactose <-> ADP + Alpha-D-Galactose 1-phosphate + H+ in the cytosol. Galactokinase (EC 2.7.1.6), encoded by k141_80_12.
- Galactitol 1-phosphate + Nicotinamide adenine dinucleotide <-> H+ + Nicotinamide adenine dinucleotide - reduced + D-Tagatose 6-phosphate in the cytosol. Galactitol-1-phosphate dehydrogenase (EC 1.1.1.251), encoded by k141_163_82.
- ATP + D-Tagatose 6-phosphate -> ADP + H+ + D-Tagatose 1,6-biphosphate in the cytosol. Phosphofructokinase (EC 2.7.1.11, 2.7.1.144, 2.7.1.56), encoded by k141_157_63 or k141_162_228.
- D-Glucuronate <-> D-Fructuronate in the cytosol. Glucuronate isomerase (D-glucuronate) (EC 5.3.1.12), encoded by k141_71_254.
- D-Mannonate + Nicotinamide adenine dinucleotide <-> D-Fructuronate + H+ + Nicotinamide adenine dinucleotide - reduced in the cytosol. Mannonate oxidoreductase (EC 1.1.1.57), no gene assigned.
- D-Galacturonate <-> D-Tagaturonate in the cytosol. Glucuronate isomerase (D-galacturonate) (EC 5.3.1.12), encoded by k141_71_254.
- D-Altronate + Nicotinamide adenine dinucleotide <-> H+ + Nicotinamide adenine dinucleotide - reduced + D-Tagaturonate in the cytosol. Tagaturonate reductase (EC 1.1.1.58), encoded by k141_71_252.
- H+ + Hydroxypyruvate + Nicotinamide adenine dinucleotide - reduced -> (R)-Glycerate + Nicotinamide adenine dinucleotide in the cytosol. Hydroxypyruvate reductase (NADH) (EC 1.1.1.26, 1.1.1.29, 1.1.1.81), encoded by k141_120_64 or k141_157_58 or k141_68_266 or k141_68_79.
- H+ + Hydroxypyruvate + Nicotinamide adenine dinucleotide phosphate - reduced -> (R)-Glycerate + Nicotinamide adenine dinucleotide phosphate in the cytosol. Hydroxypyruvate reductase (NADPH) (EC 1.1.1.79, 1.1.1.81), encoded by k141_120_64 or k141_157_58 or k141_68_266.
- 2-Inosose + H+ + Nicotinamide adenine dinucleotide phosphate - reduced -> Myo-Inositol + Nicotinamide adenine dinucleotide phosphate in the cytosol. Ketoinositol reductase, encoded by k141_109_122.
- H2O + Lactose -> D-Galactose + D-Glucose in the cytosol. B-galactosidase (EC 3.2.1.108, 3.2.1.23), encoded by k141_103_9 or k141_35_147 or k141_69_19 or k141_71_46.
- H2O + Lactose -> D-Galactose + D-Glucose in the periplasm. B-galactosidase (EC 3.2.1.108, 3.2.1.23), encoded by k141_163_131.
- L-Lyxose -> L-Xylulose in the cytosol. Lyxose isomerase (EC 5.3.1.-), encoded by k141_7_86.
- ATP + L-Xylulose -> ADP + H+ + L-Xylulose 5-phosphate in the cytosol. L-xylulokinase (EC 2.7.1.53), no gene assigned.
- L-Xylulose 5-phosphate -> L-Ribulose 5-phosphate in the cytosol. L-xylulose 5-phosphate 3-epimerase (EC 5.-.-.-, 5.1.3.22), no gene assigned.
- D-Malate + Nicotinamide adenine dinucleotide -> CO2 + Nicotinamide adenine dinucleotide - reduced + Pyruvate in the cytosol. Malate decarboxylating oxidoreductase (decarboxylating) (EC 1.1.1.83), encoded by k141_91_54.
- D-Mannonate -> 2-Dehydro-3-deoxy-D-gluconate + H2O in the cytosol. D-mannonate hydrolyase (EC 4.2.1.8), encoded by k141_24_78 or k141_78_136.
- 2-Oxobutanoate + Coenzyme A -> Formate + Propanoyl-CoA in the cytosol. 2-Oxobutanoate formate lyase (EC 2.3.1.54), encoded by k141_29_17 or k141_78_144 or (k141_29_17 and k141_29_18) or (k141_78_144 and k141_78_145).
- 2-Phosphoglycolate + H2O -> Glycolate + Phosphate in the cytosol. Phosphoglycolate phosphatase (EC 3.1.3.18), encoded by k141_100_110 or k141_103_45 or k141_49_145.
- D-Mannose 1-phosphate <-> D-Mannose 6-phosphate in the cytosol. Phosphomannomutase (EC 5.4.2.8), encoded by k141_120_37 or k141_68_115.
- H2O + D-Mannose 6-phosphate -> D-Mannose + Phosphate in the cytosol. Mannose 6-phosphate phosphatase, encoded by k141_141_19 or k141_157_67.
- ATP + D-Mannose -> ADP + H+ + D-Mannose 6-phosphate in the cytosol. Hexokinase (D-mannose:ATP) (EC 2.7.1.1, 2.7.1.7), encoded by k141_119_3 or k141_134_17.
- H+ + D-Lactaldehyde + Nicotinamide adenine dinucleotide phosphate - reduced -> (R)-Propane-1,2-diol + Nicotinamide adenine dinucleotide phosphate in the cytosol. Propane-1,2-diol:NADP+ 1-oxidoreductase (EC 1.1.1), encoded by k141_24_128.
- Alpha-D-Ribose 1-phosphate <-> Alpha-D-Ribose 5-phosphate in the cytosol. Phosphopentomutase (EC 5.4.2.2, 5.4.2.7), encoded by k141_120_37 or k141_68_115.
- H2O + Alpha-D-Ribose 5-phosphate -> Phosphate + D-Ribose in the cytosol. Ribose 5-phosphate phosphatase, encoded by k141_141_19 or k141_157_67.
- ATP + D-Ribose -> ADP + H+ + Alpha-D-Ribose 5-phosphate in the cytosol. Ribokinase (EC 2.7.1.15), encoded by k141_109_44 or k141_109_45.
- L-Rhamnose <-> L-Rhamnulose in the cytosol. L-rhamnose isomerase (EC 5.3.1.14), encoded by k141_7_86.
- ATP + L-Rhamnulose -> ADP + H+ + L-Rhamnulose 1-phosphate in the cytosol. Rhamnulokinase (EC 2.7.1.5), encoded by k141_7_85.
- H2O + Sucrose -> D-Fructose + D-Glucose in the cytosol. Sucrose hydrolyzing enzyme (EC 2.4.1.10, 2.4.1.4, 2.4.1.9, 3.2.1.10, 3.2.1.20, 3.2.1.26, 3.2.1.48), encoded by k141_14_5 or k141_163_5 or k141_86_5.
- H2O + Alpha,alpha'-Trehalose 6-phosphate -> D-Glucose 6-phosphate + D-Glucose in the cytosol. Trehalose-6-phosphate hydrolase (EC 3.2.1.122, 3.2.1.93), encoded by k141_163_5 or k141_99_3.
- H2O + UDP-N-acetyl-D-glucosamine -> N-Acetyl-D-glucosamine 1-phosphate + 2 H+ + UMP in the periplasm. UDP-N-acetyl-D-glucosamine pyrophosphohydrolase (periplasm) (EC 3.6.1.45), encoded by k141_119_13.
- N-Acetyl-D-glucosamine 1-phosphate + H2O -> N-Acetyl-D-glucosamine + Phosphate in the periplasm. N-acetyl-D-glucosamine 1-phosphatase (periplasm) (EC 3.1.3.10), no gene assigned.
- UDPglucose <-> UDPgalactose in the cytosol. UDPglucose 4-epimerase (EC 5.1.3.2), encoded by k141_162_109 or k141_162_179 or k141_68_159 or k141_68_319 or k141_95_66.
- H2O + Uridine -> D-Ribose + Uracil in the cytosol. Uridine hydrolase (EC 3.2.2.3), no gene assigned.
- Flavin adenine dinucleotide oxidized + Pentanoyl-CoA <-> Flavin adenine dinucleotide reduced + Pent-2-enoyl-CoA in the cytosol. Acyl-CoA dehydrogenase (pentanoyl-CoA), encoded by k141_91_3.
- D-Xylose <-> D-Xylulose in the cytosol. Xylose isomerase (EC 5.3.1.5), encoded by k141_71_437.
- ATP + D-Xylulose -> ADP + H+ + D-Xylulose 5-phosphate in the cytosol. Xylulokinase (EC 2.7.1.17), encoded by k141_168_2 or k141_49_36 or k141_71_438.
- ATP + Coenzyme A + Phenylacetic acid -> AMP + Phenylacetyl-CoA + Diphosphate in the cytosol. Phenylacetate-CoA ligase (EC 6.2.1.30), encoded by k141_65_47.
- H2O + Phenylacetyl-CoA -> Coenzyme A + H+ + Phenylacetic acid in the cytosol. Phenylacetyl-CoA thioesterase, no gene assigned.

Genes: k141_78_166, k141_16_50, k141_120_64, k141_68_266, k141_36_36, k141_141_10, k141_163_5, k141_7_76, k141_78_133, k141_100_132, k141_163_111, k141_162_11, k141_163_82, k141_7_89, k141_24_77, k141_4_28, k141_151_44, k141_60_20, k141_163_100, k141_42_63, k141_16_1, k141_48_9, k141_134_17, k141_98_57, k141_104_14, k141_168_3, k141_119_6, k141_24_27, k141_68_158, k141_68_294, k141_75_6, k141_16_3, k141_95_42, k141_24_128, k141_109_44, k141_109_45, k141_36_4, k141_49_34, k141_35_84, k141_162_243, k141_141_19, k141_157_67, k141_168_4, k141_14_5, k141_86_5, k141_162_287, k141_108_11, k141_80_12, k141_163_171, k141_90_1, k141_90_43, k141_104_12, k141_49_36, k141_71_254, k141_119_3, k141_86_7, k141_157_58, k141_68_79, k141_109_122, k141_103_9, k141_35_147, k141_69_19, k141_71_46, k141_163_131, k141_7_86, k141_91_54, k141_109_22, k141_20_23, k141_65_23, k141_80_15, k141_22_4, k141_162_235, k141_162_237, k141_121_2, k141_157_131, k141_11_8, k141_99_27, k141_99_26, k141_162_254, k141_162_255, k141_24_78, k141_78_136, k141_99_3, k141_29_17, k141_78_144, k141_29_18, k141_78_145, k141_90_79, k141_65_47, k141_157_63, k141_162_228, k141_100_110, k141_103_45, k141_49_145, k141_120_37, k141_12_23, k141_162_291, k141_68_115, k141_163_10, k141_162_8, k141_163_11, k141_168_2, k141_71_438, k141_7_85, k141_68_111, k141_7_88, k141_71_252, k141_99_32, k141_119_13, k141_162_109, k141_162_179, k141_68_159, k141_68_319, k141_95_66, k141_91_3, k141_71_437